Cardiolipin Biosynthesis CL(i-12:0/i-12:0/19:0/21:0) (SMP0431111)

Organism: Mus musculus
Category: Metabolite Pathway / Metabolic

Description
Cardiolipin (CL) is an important component of the inner mitochondrial membrane where it constitutes about 20% of the total lipid composition. It is essential for the optimal function of numerous enzymes that are involved in mitochondrial energy metabolism (Wikipedia). Cardiolipin biosynthesis occurs mainly in the mitochondria, but there also exists an alternative synthesis route for CDP-diacylglycerol that takes place in the endoplasmic reticulum. This second route may supplement this pathway. All membrane-localized enzymes are coloured dark green in the image. First, dihydroxyacetone phosphate (or glycerone phosphate) from glycolysis is used by the cytosolic enzyme glycerol-3-phosphate dehydrogenase [NAD(+)] to synthesize sn-glycerol 3-phosphate. Second, the mitochondrial outer membrane enzyme glycerol-3-phosphate acyltransferase esterifies an acyl-group to the sn-1 position of sn-glycerol 3-phosphate to form 1-acyl-sn-glycerol 3-phosphate (lysophosphatidic acid or LPA). Third, the enzyme 1-acyl-sn-glycerol-3-phosphate acyltransferase converts LPA into phosphatidic acid (PA or 1,2-diacyl-sn-glycerol 3-phosphate) by esterifying an acyl-group to the sn-2 position of the glycerol backbone. PA is then transferred to the inner mitochondrial membrane to continue cardiolipin synthesis. Fourth, magnesium-dependent phosphatidate cytidylyltransferase catalyzes the conversion of PA into CDP-diacylglycerol. Fifth, CDP-diacylglycerol--glycerol-3-phosphate 3-phosphatidyltransferase synthesizes phosphatidylglycerophosphate (PGP). Sixth, phosphatidylglycerophosphatase and protein-tyrosine phosphatase dephosphorylates PGP to form phosphatidylglycerol (PG). Last, cardiolipin synthase catalyzes the synthesis of cardiolipin by transferring a phosphatidyl group from a second CDP-diacylglycerol to PG. It requires a divalent metal cation cofactor.

Reactions among these elements
1. Dihydroxyacetone phosphate + NADH => Glycerol 3-phosphate + NAD; enzyme: Glycerol-3-phosphate dehydrogenase [NAD(+)], cytoplasmic (Gpd1)
2. Isododecanoyl-CoA + Glycerol 3-phosphate => Coenzyme A + LysoPA(i-12:0/0:0); enzyme: Glycerol-3-phosphate acyltransferase
3. LysoPA(i-12:0/0:0) + Isododecanoyl-CoA => PA(i-12:0/i-12:0) + Coenzyme A; enzyme: 1-Acyl-sn-glycerol-3-phosphate acyltransferase epsilon
4. Cytidine triphosphate + PA(i-12:0/i-12:0) => Pyrophosphate + CDP-DG(i-12:0/i-12:0); enzyme: Phosphatidate cytidylyltransferase 2
5. CDP-DG(i-12:0/i-12:0) + Glycerol 3-phosphate => PGP(i-12:0/i-12:0) + Cytidine monophosphate; enzyme: CDP-diacylglycerol--glycerol-3-phosphate 3-phosphatidyltransferase, mitochondrial

Proteins
Glycerol-3-phosphate dehydrogenase [NAD(+)], cytoplasmic (Gpd1, P13707); Glycerol-3-phosphate dehydrogenase [NAD(+)], cytoplasmic (Gpd1, Q5DTS5); 1-Acyl-sn-glycerol-3-phosphate acyltransferase epsilon (Agpat5, Q9D1E8); 1-acyl-sn-glycerol-3-phosphate acyltransferase epsilon (Agpat5, Q8CGN6); Phosphatidate cytidylyltransferase 2 (Cds2, Q99L43); Phosphatidate cytidylyltransferase 2 (Cds2, Q6NSU1); CDP-diacylglycerol--glycerol-3-phosphate 3-phosphatidyltransferase, mitochondrial (Pgs1, Q8BHF7); CDP-diacylglycerol--glycerol-3-phosphate 3-phosphatidyltransferase, mitochondrial (Pgs1, Q8R4R7); Phosphatidylglycerophosphatase and protein-tyrosine phosphatase 1 (Ptpmt1, Q66GT5); Phosphatidylglycerophosphatase and protein-tyrosine phosphatase 1 (Ptpmt1, Q9D622); Glycerol-3-phosphate acyltransferase; Cardiolipin synthase

Genes in the diagram
Gpam, Crls1

Metabolites
CDP-DG(i-12:0/i-12:0); Coenzyme A; Cytidine monophosphate; Cytidine triphosphate; Dihydroxyacetone phosphate; Glycerol 3-phosphate; Hydrogen Ion; Isododecanoyl-CoA; LysoPA(i-12:0/0:0); NAD; NADH; PA(i-12:0/i-12:0); PG(16:0/16:0); PGP(i-12:0/i-12:0); Phosphate; Pyrophosphate; Water

References
PMID 3027100, PMID 3755721, PMID 3015943, PMID 1721057, PMID 16682971, PMID 16141072